One subsystem of KBase model GCF_000013005.1, a genome-scale metabolic model of Erythrobacter litoralis HTCC2594: 13 reactions and 10 genes.
The model file names no subsystems; reactions are grouped by the subsystem or pathway that their identifiers have in BiGG, VMH, KEGG or MetaCyc, so a group may be only a fragment of its pathway.

1. chorismate:L-glutamine aminotransferase, EC 2.6.1.85
   L-Glutamine + Chorismate <-> L-Glutamate + ADC  (cytosol)
   Genes: EL2594_RS06445 or EL2594_RS06445 or EL2594_RS11750
   KEGG R01716

2. 7,8-dihydropteroate:L-glutamate ligase (ADP-forming), EC 6.3.2.12, 6.3.2.17
   ATP + L-Glutamate + Dihydropteroate -> ADP + Phosphate + H+ + Dihydrofolate  (cytosol)
   Genes: EL2594_RS07530
   KEGG R02237

3. Tetrahydrofolate:L-glutamate gamma-ligase (ADP-forming), EC 6.3.2.17
   ATP + L-Glutamate + Tetrahydrofolate -> ADP + Phosphate + H+ + THF-L-glutamate  (cytosol)
   Genes: EL2594_RS07530
   KEGG R00942

4. 4-amino-4-deoxychorismate pyruvate-lyase, EC 4.1.3.38
   ADC -> Pyruvate + H+ + ABEE  (cytosol)
   Genes: EL2594_RS11750
   KEGG R05553

5. 2-amino-4-hydroxy-6-hydroxymethyl-7,8-dihydropteridine-diphosphate:4-aminobenzoate 2-amino-4-hydroxydihydropteridine-6-methenyltransferase, EC 2.5.1.15
   ABEE + 2-Amino-4-hydroxy-6-hydroxymethyl-7-8-dihydropteridinediphosphate -> PPi + H+ + Dihydropteroate  (cytosol)
   Genes: EL2594_RS02275
   KEGG R03067

6. 2-amino-4-hydroxy-6-hydroxymethyl-7,8-dihydropteridine:4-aminobenzoate 2-amino-4-hydroxydihydropteridine-6-methenyltransferase, EC 2.5.1.15
   ABEE + 6-hydroxymethyl dihydropterin <-> H2O + Dihydropteroate  (cytosol)
   Genes: EL2594_RS02275
   KEGG R03066

7. GTP 8,9-hydrolase, EC 3.5.4.16
   H2O + GTP -> Formamidopyrimidine nucleoside triphosphate  (cytosol)
   Genes: EL2594_RS04950
   KEGG R00428

8. formamidopyrimidine nucleoside triphosphate amidohydrolase, EC 3.5.4.16
   H2O + Formamidopyrimidine nucleoside triphosphate <-> Formate + H+ + 2,5-Diaminopyrimidine nucleoside triphosphate  (cytosol)
   Genes: EL2594_RS04950
   KEGG R05046

9. 2,5-Diaminopyrimidine nucleoside triphosphate mutase, EC 3.5.4.16
   2,5-Diaminopyrimidine nucleoside triphosphate <-> 2,5-Diamino-6-(5'-triphosphoryl-3',4'-trihydroxy-2'-oxopentyl)- amino-4-oxopyrimidine  (cytosol)
   Genes: EL2594_RS04950
   KEGG R05048

10. 2-Amino-4-hydroxy-6-(erythro-1,2,3-trihydroxypropyl) dihydropteridine triphosphate hydrolase, EC 3.5.4.16
   2,5-Diamino-6-(5'-triphosphoryl-3',4'-trihydroxy-2'-oxopentyl)- amino-4-oxopyrimidine -> H2O + 7,8-Dihydroneopterin 3'-triphosphate  (cytosol)
   Genes: EL2594_RS04950
   KEGG R04639

11. 2-Amino-4-hydroxy-6-(erythro-1,2,3-trihydroxypropyl) dihydropteridine triphosphate phosphohydrolase (alkaline optimum), EC 3.1.3.1
   3 H2O + 7,8-Dihydroneopterin 3'-triphosphate -> 3 Phosphate + 3 H+ + Dihydroneopterin  (cytosol)
   Genes: EL2594_RS14785 and EL2594_RS12180 and EL2594_RS11775
   KEGG R04620

12. 2-amino-4-hydroxy-6-(D-erythro-1,2,3-trihydroxypropyl)-7,8-dihydropteridine glycolaldehyde-lyase, EC 4.1.2.25
   Dihydroneopterin <-> Glycolaldehyde + 6-hydroxymethyl dihydropterin  (cytosol)
   Genes: EL2594_RS02735
   KEGG R03504

13. ATP:2-amino-4-hydroxy-6-hydroxymethyl-7,8-dihydropteridine 6'-pyrophosphotransferase, EC 2.7.6.3
   ATP + 6-hydroxymethyl dihydropterin <-> AMP + H+ + 2-Amino-4-hydroxy-6-hydroxymethyl-7-8-dihydropteridinediphosphate  (cytosol)
   Genes: EL2594_RS11085
   KEGG R03503

Genes: EL2594_RS02275, EL2594_RS02735, EL2594_RS04950, EL2594_RS11085, EL2594_RS14785, EL2594_RS12180, EL2594_RS11775, EL2594_RS11750, EL2594_RS06445, EL2594_RS07530

Subsystem: Folate biosynthesis